L-histidine biosynthesis in an organism or community that the file does not name
Subsystem of Latest workspace (chan-csu/OptForce_Bdoh), a genome-scale metabolic model of an organism or community that the file does not name. It holds 10 reactions and 11 genes.
The model file names no subsystems; reactions are grouped by the subsystem or pathway that their identifiers have in BiGG, VMH, KEGG or MetaCyc, so a group may be only a fragment of its pathway.

1. Phosphoribosyl-ATP pyrophosphohydrolase
   H2O + Phosphoribosyl-ATP <-> 2 H+ + PPi + Phosphoribosyl-AMP
   Genes: CLAU_3183

2. 1-(5-phospho-D-ribosyl)-AMP 1,6-hydrolase
   H2O + Phosphoribosyl-AMP <-> phosphoribosylformiminoaicar-phosphate
   Genes: CLAU_3182

3. N-(5'-Phospho-D-ribosylformimino)-5-amino-1-
   phosphoribosylformiminoaicar-phosphate <-> phosphoribulosylformimino-AICAR-phosphate
   Genes: CLAU_3179

4. Imidazole-glycerol-3-phosphate synthase
   phosphoribulosylformimino-AICAR-phosphate + L-Glutamine <-> H+ + D-erythro-imidazol-glycerol-phosphate + L-Glutamate + AICAR
   Genes: CLAU_3178 and CLAU_3181

5. D-erythro-1-(Imidazol-4-yl)glycerol 3-phosphate hydro-lyase
   D-erythro-imidazol-glycerol-phosphate <-> H2O + imidazole acetol-phosphate
   Genes: CLAU_3177

6. 5-Amino-2-oxopentanoate:2-oxoglutarate aminotransferase
   L-Glutamate + imidazole acetol-phosphate <-> 2-Oxoglutarate + L-histidinol-phosphate
   Genes: CLAU_3180

7. L-Histidinol-phosphate phosphohydrolase
   H2O + L-histidinol-phosphate <-> Phosphate + L-Histidinol
   Genes: CLAU_3189

8. L-Histidinol:NAD+ oxidoreductase
   NAD + L-Histidinol -> H+ + NADH + L-Histidinal
   Genes: CLAU_3176

9. L-Histidinal:NAD+ oxidoreductase
   H2O + NAD + L-Histidinal -> 2 H+ + NADH + L-Histidine
   Genes: CLAU_3176

10. 1-(5-Phospho-D-ribosyl)-ATP:pyrophosphate phosphoribosyl-transferase
   PPi + Phosphoribosyl-ATP <-> H+ + ATP + PRPP
   Genes: CLAU_3174 and CLAU_3175

Genes: CLAU_3178, CLAU_3181, CLAU_3179, CLAU_3183, CLAU_3180, CLAU_3189, CLAU_3177, CLAU_3182, CLAU_3174, CLAU_3175, CLAU_3176